GCA_000026225.1 (dienerlab/2026_strain_course): vancomycin resistance II
Organism: an organism or community that the file does not name
6 reactions and 6 genes.

1. glutamine racemase, EC 5.1.1.10, 5.1.1.1
   L-Glutamine ⇌ D-Glutamine  (cytosol)
   Genes: CU928158_2_1332 or CU928158_2_1666 or CU928158_2_2802 or CU928158_2_3356 or CU928158_2_3611 or CU928158_2_3916

2. serine racemase, EC 5.1.1.10, 5.1.1.1
   L-Serine ⇌ D-Serine  (cytosol)
   Genes: CU928158_2_1332 or CU928158_2_1666 or CU928158_2_2802 or CU928158_2_3356 or CU928158_2_3611 or CU928158_2_3916

3. ornithine racemase, EC 5.1.1.10, 5.1.1.1
   Ornithine ⇌ D-Ornithine  (cytosol)
   Genes: CU928158_2_1332 or CU928158_2_1666 or CU928158_2_2802 or CU928158_2_3356 or CU928158_2_3611 or CU928158_2_3916

4. 2-Amino-3-mercaptopropionic acid racemase, EC 5.1.1.10, 5.1.1.1
   L-Cysteine ⇌ D-Cysteine  (cytosol)
   Genes: CU928158_2_1332 or CU928158_2_1666 or CU928158_2_2802 or CU928158_2_3356 or CU928158_2_3611 or CU928158_2_3916

5. amino-acid racemase, EC 5.1.1.10, 5.1.1.1
   L-Amino acid ⇌ D-Amino acid  (cytosol)
   Genes: CU928158_2_1332 or CU928158_2_1666 or CU928158_2_2802 or CU928158_2_3356 or CU928158_2_3611 or CU928158_2_3916

6. D-Ala-D-Ala dipeptidase, EC 3.4.13.22
   H2O + Ala-Ala → 2 D-Alanine  (cytosol)

Genes: CU928158_2_1332, CU928158_2_1666, CU928158_2_2802, CU928158_2_3356, CU928158_2_3611, CU928158_2_3916